A KEGG organism pathway
Organism: Glutamicibacter nicotianae (Prokaryotes > Bacteria > Actinomycetota > Glutamicibacter) (part 5 of 7)
Projected from a reference pathway through KEGG orthologs, so not all of it need apply to this organism.

Further reactions:
* O-Phospho-L-serine <=> N-[(2S)-2-Amino-2-carboxyethyl]-L-glutamate. O-Phospho-L-serine + L-Glutamate <=> N-[(2S)-2-Amino-2-carboxyethyl]-L-glutamate + Orthophosphate (R11705, EC 2.5.1.140). Catalysed by N-(2-amino-2-carboxyethyl)-L-glutamate synthase: sbnA (QQS42_15665).
* Thiamin monophosphate <=> Thiamine. Thiamin monophosphate + H2O <=> Thiamine + Orthophosphate (R02135, EC 3.1.3.100). Catalysed by ribosome biogenesis GTPase / thiamine phosphate phosphatase: QQS42_06125.
* 2-trans,6-trans-Farnesal <=> Farnesoic acid. 2-trans,6-trans-Farnesal + NAD+ + H2O <=> Farnesoic acid + NADH + H+ (R08146, EC 1.2.1.3). Catalysed by aldehyde dehydrogenase (NAD+): QQS42_00270, QQS42_16245.
* 3-Ureidopropionate <=> beta-Alanine. 3-Ureidopropionate + H2O <=> beta-Alanine + CO2 + Ammonia (R00905, EC 3.5.1.6). Catalysed by beta-ureidopropionase / N-carbamoyl-L-amino-acid hydrolase: QQS42_13585.
* (R)-3-Ureidoisobutyrate <=> (R)-3-Amino-2-methylpropanoate. (R)-3-Ureidoisobutyrate + H2O <=> (R)-3-Amino-2-methylpropanoate + CO2 + Ammonia (R04666, EC 3.5.1.6). Catalysed by beta-ureidopropionase / N-carbamoyl-L-amino-acid hydrolase: QQS42_13585.
* L-Threonine <=> 2-Oxobutanoate. L-Threonine <=> 2-Oxobutanoate + Ammonia (R00996, EC 4.3.1.19). Catalysed by threonine dehydratase: ilvA.
* N-Acetyl-D-mannosamine 6-phosphate <=> N-Acetylneuraminate 9-phosphate. N-Acetylneuraminate 9-phosphate + Orthophosphate <=> N-Acetyl-D-mannosamine 6-phosphate + Phosphoenolpyruvate + H2O (R04435, EC 2.5.1.56). Catalysed by N-acetylneuraminate synthase: QQS42_17255.
* Ammonia <=> L-Glutamine. ATP + L-Glutamate + Ammonia <=> ADP + Orthophosphate + L-Glutamine (R00253, EC 6.3.1.2). Catalysed by glutamine synthetase: glnA (QQS42_10570), glnA (QQS42_10595), QQS42_15635.
* Very-long-chain acyl-CoA <=> Very-long-chain alpha-carboxyacyl-CoA. ATP + Very-long-chain acyl-CoA + HCO3- <=> ADP + Orthophosphate + Very-long-chain alpha-carboxyacyl-CoA (R13256, EC 6.4.1.-). Catalysed by acetyl-CoA/propionyl-CoA/long-chain acyl-CoA carboxylase, biotin carboxylase, biotin carboxyl carrier protein: QQS42_03440, QQS42_04355; propionyl-CoA/long-chain acyl-CoA carboxylase carboxyl transferase subunit: QQS42_04460.
* Propanoyl-CoA <=> Propenoyl-CoA. Propanoyl-CoA + Oxygen <=> Propenoyl-CoA + Hydrogen peroxide (R12356, EC 1.3.3.6). Catalysed by acyl-CoA oxidase: QQS42_08115.
* 3-Oxopropanoate <=> Acetyl-CoA. 3-Oxopropanoate + CoA + NAD+ <=> Acetyl-CoA + CO2 + NADH + H+ (R00705, EC 1.2.1.18, 1.2.1.27). Catalysed by malonate-semialdehyde dehydrogenase (acetylating) / methylmalonate-semialdehyde dehydrogenase: QQS42_13105.
* 3-Oxopropanoate <=> Acetyl-CoA. 3-Oxopropanoate + CoA + NADP+ <=> Acetyl-CoA + CO2 + NADPH + H+ (R00706, EC 1.2.1.18). Catalysed by malonate-semialdehyde dehydrogenase (acetylating) / methylmalonate-semialdehyde dehydrogenase: QQS42_13105.
* 2-Hydroxy-5-carboxymethylmuconate semialdehyde <=> 5-Carboxymethyl-2-hydroxymuconate. 2-Hydroxy-5-carboxymethylmuconate semialdehyde + NAD+ + H2O <=> 5-Carboxymethyl-2-hydroxymuconate + NADH + H+ (R04418, EC 1.2.1.60). Catalysed by 5-carboxymethyl-2-hydroxymuconic-semialdehyde dehydrogenase: hpaE (QQS42_06650).
* L-Ribulose 5-phosphate <=> D-Xylulose 5-phosphate (R05850, EC 5.1.3.4). Catalysed by L-ribulose-5-phosphate 4-epimerase: QQS42_17000.
* Acetoacetate <=> (R)-3-Hydroxybutanoate. (R)-3-Hydroxybutanoate + NAD+ <=> Acetoacetate + NADH + H+ (R01361, EC 1.1.1.30). Catalysed by 3-hydroxybutyrate dehydrogenase: QQS42_03500, QQS42_14430.
* 3-Aminopropanal <=> beta-Alanine. 3-Aminopropanal + NAD+ + H2O <=> beta-Alanine + NADH + H+ (R00904, EC 1.2.1.3). Catalysed by aldehyde dehydrogenase (NAD+): QQS42_00270, QQS42_16245.
* 8-Amino-7-(carboxyamino)nonanoate <=> Dethiobiotin. 8-Amino-7-(carboxyamino)nonanoate + ATP <=> Dethiobiotin + ADP + Orthophosphate (R12934, EC 6.3.3.3). Catalysed by dethiobiotin synthetase: bioD.
* L-Glutamate + L-Cysteine <=> gamma-L-Glutamyl-L-cysteine. ATP + L-Glutamate + L-Cysteine <=> ADP + Orthophosphate + gamma-L-Glutamyl-L-cysteine (R00894, EC 6.3.2.2). Catalysed by glutamate---cysteine ligase / carboxylate-amine ligase: QQS42_11590, QQS42_15450, QQS42_15690.
* UDP-2-acetamido-3-amino-2,3-dideoxy-alpha-D-glucuronate <=> UDP-2,3-diacetamido-2,3-dideoxy-alpha-D-glucuronate. Acetyl-CoA + UDP-2-acetamido-3-amino-2,3-dideoxy-alpha-D-glucuronate <=> CoA + UDP-2,3-diacetamido-2,3-dideoxy-alpha-D-glucuronate (R10100, EC 2.3.1.201). Catalysed by UDP-2-acetamido-3-amino-2,3-dideoxy-glucuronate N-acetyltransferase: QQS42_06775, QQS42_07155.
* Decaprenol phosphate + UDP-N-acetyl-D-glucosamine <=> GlcNAc-pyrophosphoryldecaprenol. UDP-N-acetyl-D-glucosamine + Decaprenol phosphate <=> UMP + GlcNAc-pyrophosphoryldecaprenol (R12075, EC 2.7.8.35). Catalysed by UDP-GlcNAc:undecaprenyl-phosphate/decaprenyl-phosphate GlcNAc-1-phosphate transferase: QQS42_06295.
* L-Serine + L-Homocysteine <=> L-Cystathionine. L-Serine + L-Homocysteine <=> L-Cystathionine + H2O (R01290, EC 4.2.1.22). Catalysed by cystathionine beta-synthase: QQS42_12190.
* 1D-myo-Inositol 3-phosphate <=> myo-Inositol. 1D-myo-Inositol 3-phosphate + H2O <=> myo-Inositol + Orthophosphate (R01187, EC 3.1.3.25). Catalysed by myo-inositol-1(or 4)-monophosphatase: QQS42_03170, QQS42_04495.
* N4-Acetylaminobutanal <=> 4-Acetamidobutanoate. N4-Acetylaminobutanal + NAD+ + H2O <=> 4-Acetamidobutanoate + NADH + H+ (R05050, EC 1.2.1.3). Catalysed by aldehyde dehydrogenase (NAD+): QQS42_00270, QQS42_16245.
* 1-Acyl-sn-glycerol 3-phosphate <=> Phosphatidate. Phosphatidate + CoA <=> 1-Acyl-sn-glycerol 3-phosphate + Acyl-CoA (R02241, EC 2.3.1.51). Catalysed by 1-acyl-sn-glycerol-3-phosphate acyltransferase: QQS42_06005, QQS42_09885.
* 2,5-Dioxopentanoate <=> 2-Oxoglutarate. 2,5-Dioxopentanoate + NADP+ + H2O <=> 2-Oxoglutarate + NADPH + H+ (R00264, EC 1.2.1.26, 1.2.1.3). Catalysed by aldehyde dehydrogenase (NAD+): QQS42_00270, QQS42_16245; 2,5-dioxopentanoate dehydrogenase: QQS42_14150.
* (S)-1-Pyrroline-5-carboxylate <=> L-Proline. L-Proline + NAD+ <=> (S)-1-Pyrroline-5-carboxylate + NADH + H+ (R01248, EC 1.5.1.2). Catalysed by pyrroline-5-carboxylate reductase: proC.
* Ectoine <=> N(alpha)-Acetyl-L-2,4-diaminobutyrate. Ectoine + H2O <=> N(alpha)-Acetyl-L-2,4-diaminobutyrate (R09800, EC 3.5.4.44). Catalysed by ectoine hydrolase: QQS42_16670.
* Phosphatidate <=> CDP-diacylglycerol. CTP + Phosphatidate <=> Diphosphate + CDP-diacylglycerol (R01799, EC 2.7.7.41). Catalysed by phosphatidate cytidylyltransferase: QQS42_04955.
* L-Arogenate <=> L-Phenylalanine. L-Arogenate <=> L-Phenylalanine + H2O + CO2 (R00691, EC 4.2.1.51, 4.2.1.91). Catalysed by cyclohexadienyl dehydratase: QQS42_15530; prephenate dehydratase: pheA, QQS42_05295.
* N-Acetyl-D-mannosamine <=> N-Acetylneuraminate. N-Acetylneuraminate + Orthophosphate <=> N-Acetyl-D-mannosamine + Phosphoenolpyruvate + H2O (R01804, EC 2.5.1.56). Catalysed by N-acetylneuraminate synthase: QQS42_17255.
* D-Glucose 1-phosphate <=> D-Glucose 6-phosphate (R08639, EC 5.4.2.2). Catalysed by phosphoglucomutase: pgm.
* Hexadecanoic acid <=> Palmitoyl-CoA. ATP + Hexadecanoic acid + CoA <=> AMP + Palmitoyl-CoA + Diphosphate (R01280, EC 6.2.1.3). Catalysed by long-chain-fatty-acid---CoA ligase: QQS42_04180, QQS42_05990, QQS42_14490, QQS42_14895.
* D-Ribose 5-phosphate <=> 5-Phospho-alpha-D-ribose 1-diphosphate. ATP + D-Ribose 5-phosphate <=> AMP + 5-Phospho-alpha-D-ribose 1-diphosphate (R01049, EC 2.7.6.1). Catalysed by ribose-phosphate pyrophosphokinase: QQS42_04265.
* Plastoquinol + Oxidized plastocyanin => Plastoquinone + Reduced plastocyanin. Plastoquinol + 2 Oxidized plastocyanin + 2 H+ <=> Plastoquinone + 2 Reduced plastocyanin + 4 H+ (R03817, EC 7.1.1.6). Catalysed by cytochrome b6-f complex iron-sulfur subunit: QQS42_10335.
* D-Ribose 5-phosphate + D-Glyceraldehyde 3-phosphate + L-Glutamine <=> Pyridoxal phosphate. D-Ribose 5-phosphate + D-Glyceraldehyde 3-phosphate + L-Glutamine <=> Pyridoxal phosphate + L-Glutamate + 3 H2O + Orthophosphate (R10089, EC 4.3.3.6). Catalysed by pyridoxal 5'-phosphate synthase pdxS subunit: pdxS (QQS42_08845); pyridoxal 5'-phosphate synthase pdxT subunit: pdxT (QQS42_08805).
* 2-Oxoadipate <=> Glutaryl-CoA. 2-Oxoadipate + CoA + NAD+ <=> Glutaryl-CoA + CO2 + NADH + H+ (R01933, EC 1.2.1.-). Catalysed by dihydrolipoyl dehydrogenase: lpdA.
* 3-Dehydroshikimate <=> 3,4-Dihydroxybenzoate. 3-Dehydroshikimate <=> 3,4-Dihydroxybenzoate + H2O (R01627, EC 4.2.1.118). Catalysed by 3-dehydroshikimate dehydratase: QQS42_14410.
* Cadaverine <=> N-Hydroxycadaverine. Cadaverine + FADH2 + Oxygen <=> N-Hydroxycadaverine + FAD + H2O (R13598, EC 1.14.13.-). Catalysed by putrescine/cadaverine/1,3-diaminopropane N-hydroxylase: QQS42_04885.
* Malonyl-[acyl-carrier protein] + Hexadecanoyl-[acp] <=> 3-Oxostearoyl-[acp]. Hexadecanoyl-[acp] + Malonyl-[acyl-carrier protein] <=> 3-Oxostearoyl-[acp] + Acyl-carrier protein + CO2 (R07762, EC 2.3.1.179). Catalysed by 3-oxoacyl-[acyl-carrier-protein] synthase II: fabF.
* 3-Oxostearoyl-[acp] <=> (3R)-3-Hydroxyoctadecanoyl-[acyl-carrier protein]. 3-Oxostearoyl-[acp] + NADPH + H+ <=> (3R)-3-Hydroxyoctadecanoyl-[acyl-carrier protein] + NADP+ (R07763, EC 1.1.1.100). Catalysed by 3-oxoacyl-[acyl-carrier protein] reductase: QQS42_08035, QQS42_08130.
* Octanoic acid <=> [Lipoyl-carrier protein E2]-N6-octanoyl-L-lysine. ATP + Octanoic acid + Lipoyl-carrier protein E2 <=> [Lipoyl-carrier protein E2]-N6-octanoyl-L-lysine + AMP + Diphosphate (R12429, EC 6.3.1.20). Catalysed by lipoate---protein ligase: QQS42_08080.
* Retinol <=> Retinal. Retinol + NAD+ <=> Retinal + NADH + H+ (R02124, EC 1.1.1.1). Catalysed by alcohol dehydrogenase: QQS42_13675; alcohol dehydrogenase, propanol-preferring: adhP (QQS42_00660).
* CoA <=> Acyl-carrier protein. CoA + Apo-[acyl-carrier protein] <=> Adenosine 3',5'-bisphosphate + Acyl-carrier protein (R01625, EC 2.7.8.7). Catalysed by holo-[acyl-carrier protein] synthase: QQS42_11650.
* Acetoacetyl-CoA <=> Acetoacetate. Succinyl-CoA + Acetoacetate <=> Succinate + Acetoacetyl-CoA (R00410, EC 2.8.3.5). Catalysed by 3-oxoacid CoA-transferase subunit A: QQS42_14515; 3-oxoacid CoA-transferase subunit B: QQS42_14520.
* Acetoacetyl-CoA <=> (S)-3-Hydroxybutanoyl-CoA. (S)-3-Hydroxybutanoyl-CoA + NADP+ <=> Acetoacetyl-CoA + NADPH + H+ (R01976, EC 1.1.1.157). Catalysed by 3-hydroxybutyryl-CoA dehydrogenase: QQS42_03205, QQS42_12440, QQS42_16840.
* 3-Oxopropanoate <=> beta-Alanine. beta-Alanine + 2-Oxoglutarate <=> 3-Oxopropanoate + L-Glutamate (R00908, EC 2.6.1.19, 2.6.1.55). Catalysed by 4-aminobutyrate aminotransferase / (S)-3-amino-2-methylpropionate transaminase / 5-aminovalerate transaminase: QQS42_03150, gabT; taurine---2-oxoglutarate transaminase: QQS42_13110.
* Propanoyl-CoA <=> 2-Methylacetoacetyl-CoA. Propanoyl-CoA + Acetyl-CoA <=> CoA + 2-Methylacetoacetyl-CoA (R00927, EC 2.3.1.16). Catalysed by acetyl-CoA acyltransferase: QQS42_10315.
* Propanoyl-CoA <=> Enzyme N6-(S-propyldihydrolipoyl)lysine. Propanoyl-CoA + Enzyme N6-(dihydrolipoyl)lysine <=> CoA + Enzyme N6-(S-propyldihydrolipoyl)lysine (R10998, EC 2.3.1.168). Catalysed by 2-oxoisovalerate dehydrogenase E2 component (dihydrolipoyl transacylase): QQS42_05020, QQS42_12310, QQS42_14635.
* 2,5-Dichloro-4-oxohex-2-enedioate <=> 2,5-Dichloro-carboxymethylenebut-2-en-4-olide. 2,5-Dichloro-carboxymethylenebut-2-en-4-olide + H2O <=> 2,5-Dichloro-4-oxohex-2-enedioate (R06835, EC 3.1.1.45). Catalysed by carboxymethylenebutenolidase: QQS42_00185.
* Fumarate <=> L-Aspartate. L-Aspartate <=> Fumarate + Ammonia (R00490, EC 4.3.1.1). Catalysed by aspartate ammonia-lyase: QQS42_14575.
* L-Glutamate <=> L-Glutamine. L-Glutamine + H2O <=> L-Glutamate + Ammonia (R00256, EC 3.5.1.2, 6.3.5.5). Catalysed by glutaminase: glsA (QQS42_15065), QQS42_15855; carbamoyl-phosphate synthase large subunit: carB; carbamoyl-phosphate synthase small subunit: carA; phosphoribosylformylglycinamidine synthase subunit PurQ / glutaminase: purQ.
* L-Glutamate <=> D-Glutamate (R00260, EC 5.1.1.3). Catalysed by glutamate racemase: murI (QQS42_06425).
* 2-Oxoglutarate <=> L-Glutamate. 2 L-Glutamate + NADP+ <=> L-Glutamine + 2-Oxoglutarate + NADPH + H+ (R00114, EC 1.4.1.13). Catalysed by glutamate synthase (NADPH) large chain: gltB; glutamate synthase (NADPH) small chain: QQS42_10075.
* L-Glutamate <=> (S)-1-Pyrroline-5-carboxylate. (S)-1-Pyrroline-5-carboxylate + NAD+ + 2 H2O <=> L-Glutamate + NADH + H+ (R00707, EC 1.2.1.88). Catalysed by RHH-type transcriptional regulator, proline utilization regulon repressor / proline dehydrogenase / delta 1-pyrroline-5-carboxylate dehydrogenase: QQS42_13605.
* 2-Oxoglutarate <=> L-Glutamate. L-Glutamate + NAD+ + H2O <=> 2-Oxoglutarate + Ammonia + NADH + H+ (R00243, EC 1.4.1.2). Catalysed by glutamate dehydrogenase: QQS42_10755.
* Glycine + 2-Oxoglutarate <=> Glyoxylate + L-Glutamate. Glycine + H2O + Oxygen <=> Glyoxylate + Ammonia + Hydrogen peroxide (R00366, EC 1.4.3.3). Catalysed by D-amino-acid oxidase: QQS42_09825.
* Glyoxylate <=> 2-Hydroxy-3-oxopropanoate. 2 Glyoxylate <=> 2-Hydroxy-3-oxopropanoate + CO2 (R00013, EC 4.1.1.47). Catalysed by tartronate-semialdehyde synthase: gcl (QQS42_16210).
* (4R)-4-Hydroxy-2-oxoglutarate <=> L-erythro-4-Hydroxyglutamate. L-erythro-4-Hydroxyglutamate + 2-Oxoglutarate <=> (4R)-4-Hydroxy-2-oxoglutarate + L-Glutamate (R05052, EC 2.6.1.1). Catalysed by aspartate aminotransferase: QQS42_11935.
* L-erythro-4-Hydroxyglutamate <=> L-1-Pyrroline-3-hydroxy-5-carboxylate. L-1-Pyrroline-3-hydroxy-5-carboxylate + NAD+ + 2 H2O <=> L-erythro-4-Hydroxyglutamate + NADH + H+ (R04444, EC 1.2.1.88). Catalysed by RHH-type transcriptional regulator, proline utilization regulon repressor / proline dehydrogenase / delta 1-pyrroline-5-carboxylate dehydrogenase: QQS42_13605.
* L-erythro-4-Hydroxyglutamate <=> L-1-Pyrroline-3-hydroxy-5-carboxylate. L-1-Pyrroline-3-hydroxy-5-carboxylate + NADP+ + 2 H2O <=> L-erythro-4-Hydroxyglutamate + NADPH + H+ (R04445, EC 1.2.1.88). Catalysed by RHH-type transcriptional regulator, proline utilization regulon repressor / proline dehydrogenase / delta 1-pyrroline-5-carboxylate dehydrogenase: QQS42_13605.
* L-erythro-4-Hydroxyglutamate <=> L-4-Hydroxyglutamate semialdehyde. L-erythro-4-Hydroxyglutamate + NADH + H+ <=> L-4-Hydroxyglutamate semialdehyde + NAD+ + H2O (R05051, EC 1.2.1.88). Catalysed by RHH-type transcriptional regulator, proline utilization regulon repressor / proline dehydrogenase / delta 1-pyrroline-5-carboxylate dehydrogenase: QQS42_13605.
* Glyoxylate <=> Glycolate. Glycolate + Acceptor <=> Glyoxylate + Reduced acceptor (R00476, EC 1.1.99.14). Catalysed by glycolate dehydrogenase FAD-linked subunit: QQS42_02875, QQS42_13115, QQS42_14690.
* L-Serine + Glyoxylate <=> Glycine + Hydroxypyruvate. L-Serine + Pyruvate <=> Hydroxypyruvate + L-Alanine (R00585, EC 2.6.1.51). Catalysed by alanine-glyoxylate transaminase / serine-glyoxylate transaminase / serine-pyruvate transaminase: QQS42_05245.
* Pyridoxine <=> Pyridoxine phosphate. ATP + Pyridoxine <=> ADP + Pyridoxine phosphate (R01909, EC 2.7.1.35). Catalysed by pyridoxine kinase: QQS42_01855.
* Hydroxypyruvate <=> 2-Hydroxy-3-oxopropanoate (R01394, EC 5.3.1.22). Catalysed by hydroxypyruvate isomerase: QQS42_01200, QQS42_16220.
* Glycine <=> L-2-Amino-3-oxobutanoic acid. Acetyl-CoA + Glycine <=> CoA + L-2-Amino-3-oxobutanoic acid (R00371, EC 2.3.1.29). Catalysed by glycine C-acetyltransferase: QQS42_04630.
* Glycine <=> L-Threonine. L-Threonine <=> Glycine + Acetaldehyde (R00751, EC 4.1.2.48). Catalysed by threonine aldolase: QQS42_10300.
* L-Threonine <=> L-2-Amino-3-oxobutanoic acid. L-Threonine + NAD+ <=> L-2-Amino-3-oxobutanoic acid + NADH + H+ (R01465, EC 1.1.1.103). Catalysed by threonine 3-dehydrogenase: tdh (QQS42_04625).
* Pyruvate <=> (S)-Lactate. (S)-Lactate + 2 Ferricytochrome c <=> Pyruvate + 2 Ferrocytochrome c + 2 H+ (R00196, EC 1.1.2.3). Catalysed by L-lactate dehydrogenase (cytochrome): QQS42_15280.
* Acetate <=> Acetyl adenylate. ATP + Acetate <=> Diphosphate + Acetyl adenylate (R00316, EC 6.2.1.1). Catalysed by acetyl-CoA synthetase: acs, QQS42_07595, QQS42_07600.
* Acetyl adenylate <=> Acetyl-CoA. Acetyl adenylate + CoA <=> AMP + Acetyl-CoA (R00236, EC 6.2.1.1). Catalysed by acetyl-CoA synthetase: acs, QQS42_07595, QQS42_07600.
* Acetaldehyde <=> Acetate. Acetaldehyde + NAD+ + H2O <=> Acetate + NADH + H+ (R00710, EC 1.2.1.3). Catalysed by aldehyde dehydrogenase (NAD+): QQS42_00270, QQS42_16245.
* Acetaldehyde <=> Acetate. Acetaldehyde + NADP+ + H2O <=> Acetate + NADPH + H+ (R00711, EC 1.2.1.-). Catalysed by aldehyde dehydrogenase: QQS42_00655.
* Pyruvate <=> Acetyl-CoA. Pyruvate + CoA + NAD+ <=> Acetyl-CoA + CO2 + NADH + H+ (R00209, EC 1.2.1.104). Catalysed by pyruvate dehydrogenase E1 component: aceE (QQS42_07770); dihydrolipoyl dehydrogenase: lpdA; pyruvate dehydrogenase E2 component (dihydrolipoyllysine-residue acetyltransferase): sucB (QQS42_10535).
* Pyruvate <=> (R)-Lactate. (R)-Lactate + Acceptor <=> Pyruvate + Reduced acceptor (R00297, EC 1.1.99.6). Catalysed by D-lactate dehydrogenase: QQS42_00720.
* L-Cysteate <=> 3-Sulfopyruvate. L-Cysteate + 2-Oxoglutarate <=> 3-Sulfopyruvate + L-Glutamate (R02433, EC 2.6.1.1). Catalysed by aspartate aminotransferase: QQS42_11935.
* D-Alanine <=> D-Alanyl-D-alanine. ATP + 2 D-Alanine <=> ADP + Orthophosphate + D-Alanyl-D-alanine (R01150, EC 6.3.2.4). Catalysed by D-alanine-D-alanine ligase: QQS42_07335.
* Pyruvate <=> Mercaptopyruvate. Mercaptopyruvate + Thioredoxin <=> Hydrogen sulfide + Pyruvate + Thioredoxin disulfide (R03105, EC 2.8.1.2). Catalysed by thiosulfate/3-mercaptopyruvate sulfurtransferase: QQS42_06195, QQS42_10265.
* Pyruvate <=> Acetate. Pyruvate + Ubiquinone + H2O <=> Acetate + Ubiquinol + CO2 (R03145, EC 1.2.5.1). Catalysed by pyruvate dehydrogenase (quinone): poxB (QQS42_08980).
* 3-Sulfinylpyruvate <=> 3-Sulfino-L-alanine. 3-Sulfino-L-alanine + 2-Oxoglutarate <=> 3-Sulfinylpyruvate + L-Glutamate (R02619, EC 2.6.1.1). Catalysed by aspartate aminotransferase: QQS42_11935.
* L-Cysteine + [Enzyme]-cysteine <=> [Enzyme]-S-sulfanylcysteine. [Enzyme]-cysteine + L-Cysteine <=> [Enzyme]-S-sulfanylcysteine + L-Alanine (R07460, EC 2.8.1.7). Catalysed by cysteine desulfurase: QQS42_06880, QQS42_10860.
* Taurine <=> Sulfoacetaldehyde. Taurine + 2-Oxoglutarate <=> Sulfoacetaldehyde + L-Glutamate (R01684, EC 2.6.1.55). Catalysed by taurine---2-oxoglutarate transaminase: QQS42_13110.
* Mercaptopyruvate <=> L-Cysteine. L-Cysteine + 2-Oxoglutarate <=> Mercaptopyruvate + Glutamate (R00896, EC 2.6.1.1). Catalysed by aspartate aminotransferase: QQS42_11935.
* Phosphoenolpyruvate <=> Pyruvate. Nucleoside triphosphate + Pyruvate <=> NDP + Phosphoenolpyruvate (R02320, EC 2.7.1.40). Catalysed by pyruvate kinase: pyk.
* Oxaloacetate <=> L-Aspartate. L-Aspartate + H2O + Oxygen <=> Oxaloacetate + Ammonia + Hydrogen peroxide (R00357, EC 1.4.3.16). Catalysed by L-aspartate oxidase: QQS42_06870.
* 2-Oxoglutarate <=> Succinyl-CoA. 2-Oxoglutarate + CoA + NAD+ <=> Succinyl-CoA + CO2 + NADH + H+ (R08549, EC 1.2.1.105). Catalysed by dihydrolipoyl dehydrogenase: lpdA; multifunctional 2-oxoglutarate metabolism enzyme: QQS42_06150.
* D-Glutamate <=> D-Glutamine. D-Glutamine + H2O <=> D-Glutamate + Ammonia (R01579, EC 3.5.1.2). Catalysed by glutaminase: glsA, QQS42_15855; phosphoribosylformylglycinamidine synthase subunit PurQ / glutaminase: purQ.
* Succinate semialdehyde <=> 2,4-Dihydroxyhept-2-enedioate. Succinate semialdehyde + Pyruvate <=> 2,4-Dihydroxyhept-2-enedioate (R01647, EC 4.1.2.52). Catalysed by 4-hydroxy-2-oxoheptanedioate aldolase: QQS42_03335, QQS42_16565.
* 2-Hydroxy-2,4-pentadienoate <=> 2-Hydroxy-6-oxonona-2,4-diene-1,9-dioate. 2-Hydroxy-2,4-pentadienoate + Succinate <=> 2-Hydroxy-6-oxonona-2,4-diene-1,9-dioate + H2O (R02603, EC 3.7.1.14). Catalysed by 2-hydroxy-6-oxonona-2,4-dienedioate hydrolase: QQS42_16580.
* 2-Hydroxy-6-oxoocta-2,4,7-trienoate <=> 3-Vinylcatechol. 3-Vinylcatechol + Oxygen <=> 2-Hydroxy-6-oxoocta-2,4,7-trienoate (R05404, EC 1.13.11.2). Catalysed by catechol 2,3-dioxygenase: QQS42_01255; catechol 2,3-dioxygenase: QQS42_07610.
* 2-Methylpropanoyl-CoA <=> 2-Methylprop-2-enoyl-CoA. 2-Methylpropanoyl-CoA + Acceptor <=> 2-Methylprop-2-enoyl-CoA + Reduced acceptor (R02661, EC 1.3.8.5). Catalysed by short-chain 2-methylacyl-CoA dehydrogenase: QQS42_05075.
* (S)-3-Hydroxyisobutyrate <=> (S)-Methylmalonate semialdehyde. (S)-3-Hydroxyisobutyrate + NAD+ <=> (S)-Methylmalonate semialdehyde + NADH + H+ (R05066, EC 1.1.1.31). Catalysed by 3-hydroxyisobutyrate dehydrogenase: mmsB (QQS42_00955), mmsB (QQS42_13680), QQS42_16035.
* (S)-Methylmalonate semialdehyde <=> Propanoyl-CoA. (S)-Methylmalonate semialdehyde + CoA + NAD+ <=> Propanoyl-CoA + CO2 + NADH + H+ (R00935, EC 1.2.1.27). Catalysed by malonate-semialdehyde dehydrogenase (acetylating) / methylmalonate-semialdehyde dehydrogenase: QQS42_13105.
* (S)-Methylmalonate semialdehyde <=> Methylmalonate. (S)-Methylmalonate semialdehyde + NAD+ + H2O <=> Methylmalonate + NADH + H+ (R03869, EC 1.2.1.3). Catalysed by aldehyde dehydrogenase (NAD+): QQS42_00270, QQS42_16245.
* (S)-Methylmalonate semialdehyde <=> L-3-Aminoisobutanoate. L-3-Aminoisobutanoate + 2-Oxoglutarate <=> (S)-Methylmalonate semialdehyde + L-Glutamate (R04188, EC 2.6.1.22). Catalysed by 4-aminobutyrate aminotransferase / (S)-3-amino-2-methylpropionate transaminase / 5-aminovalerate transaminase: QQS42_03150, gabT.
* 2-Methylpropanoyl-CoA <=> [Dihydrolipoyllysine-residue (2-methylpropanoyl)transferase] S-(2-methylpropanoyl)dihydrolipoyllysine. 2-Methylpropanoyl-CoA + Enzyme N6-(dihydrolipoyl)lysine <=> CoA + [Dihydrolipoyllysine-residue (2-methylpropanoyl)transferase] S-(2-methylpropanoyl)dihydrolipoyllysine (R02662, EC 2.3.1.168). Catalysed by 2-oxoisovalerate dehydrogenase E2 component (dihydrolipoyl transacylase): QQS42_05020, QQS42_12310, QQS42_14635.
* D-Phenylalanine <=> Phenylpyruvate. D-Phenylalanine + H2O + Quinone <=> Phenylpyruvate + Ammonia + Hydroquinone (R01374, EC 1.4.5.1). Catalysed by D-amino-acid dehydrogenase: QQS42_01795.
* 2-Phenylacetamide <=> Phenylacetic acid. 2-Phenylacetamide + H2O <=> Phenylacetic acid + Ammonia (R02540, EC 3.5.1.4). Catalysed by amidase: QQS42_00295.
* Maleylpyruvate <=> 3-Fumarylpyruvate (R03868, EC 5.2.1.4). Catalysed by maleylpyruvate isomerase: QQS42_05740, QQS42_16820.
* 3-Fumarylpyruvate <=> Fumarate + Pyruvate. 3-Fumarylpyruvate + H2O <=> Fumarate + Pyruvate (R01085, EC 3.7.1.5). Catalysed by acylpyruvate hydrolase: QQS42_14330.
* L-Phenylalanine <=> 2-Phenylacetamide. L-Phenylalanine + Oxygen <=> 2-Phenylacetamide + CO2 (R00698, EC 1.11.1.21). Catalysed by catalase-peroxidase: katG (QQS42_01350).
* 4-Hydroxyphenylacetate <=> 3,4-Dihydroxyphenylacetate. 4-Hydroxyphenylacetate + Oxygen + NADH + H+ <=> 3,4-Dihydroxyphenylacetate + NAD+ + H2O (R02698, EC 1.14.14.9). Catalysed by anthranilate 3-monooxygenase (FAD) / 4-hydroxyphenylacetate 3-monooxygenase: QQS42_16500.
* 4-Coumaryl alcohol <=> p-Hydroxyphenyl lignin (R04007, EC 1.11.1.21). Catalysed by catalase-peroxidase: katG.
* Coniferyl alcohol <=> Guaiacyl lignin (R02596, EC 1.11.1.21). Catalysed by catalase-peroxidase: katG.
* Sinapyl alcohol <=> Syringyl lignin (R03919, EC 1.11.1.21). Catalysed by catalase-peroxidase: katG.
* Itaconate <=> Itaconyl-CoA. ATP + Itaconate + CoA <=> ADP + Orthophosphate + Itaconyl-CoA (R02404, EC 6.2.1.5). Catalysed by succinyl-CoA synthetase alpha subunit: sucD; succinyl-CoA synthetase beta subunit: sucC.
* D-Fructose 6-phosphate <=> D-Fructose 1,6-bisphosphate. Diphosphate + D-Fructose 6-phosphate <=> Orthophosphate + D-Fructose 1,6-bisphosphate (R00764, EC 2.7.1.90). Catalysed by ATP-dependent phosphofructokinase / diphosphate-dependent phosphofructokinase: QQS42_11965.
* GTP <=> Guanosine 3'-diphosphate 5'-triphosphate. ATP + GTP <=> AMP + Guanosine 3'-diphosphate 5'-triphosphate (R00429, EC 2.7.6.5). Catalysed by GTP diphosphokinase / guanosine-3',5'-bis(diphosphate) 3'-diphosphatase: QQS42_08765; GTP pyrophosphokinase: QQS42_12065.
* Guanosine 3'-diphosphate 5'-triphosphate <=> Guanosine 3',5'-bis(diphosphate). Guanosine 3'-diphosphate 5'-triphosphate + H2O <=> Guanosine 3',5'-bis(diphosphate) + Orthophosphate (R03409, EC 3.6.1.11, 3.6.1.40). Catalysed by exopolyphosphatase / guanosine-5'-triphosphate,3'-diphosphate pyrophosphatase: QQS42_04000, QQS42_12580.
* Guanosine 3',5'-bis(diphosphate) <=> GDP. Guanosine 3',5'-bis(diphosphate) + H2O <=> GDP + Diphosphate (R00336, EC 3.1.7.2). Catalysed by GTP diphosphokinase / guanosine-3',5'-bis(diphosphate) 3'-diphosphatase: QQS42_08765.
* GDP <=> GTP. GTP + Pyruvate <=> GDP + Phosphoenolpyruvate (R00430, EC 2.7.1.40). Catalysed by pyruvate kinase: pyk.
* GTP <=> 3',5'-Cyclic GMP. GTP <=> 3',5'-Cyclic GMP + Diphosphate (R00434, EC 4.6.1.1). Catalysed by adenylate cyclase: QQS42_04480.
* Guanosine <=> Guanine. Guanosine + H2O <=> Guanine + D-Ribose (R01677, EC 3.2.2.1). Catalysed by purine nucleosidase: QQS42_15580.
* Guanine <=> GMP. GMP + Diphosphate <=> Guanine + 5-Phospho-alpha-D-ribose 1-diphosphate (R01229, EC 2.4.2.8). Catalysed by hypoxanthine phosphoribosyltransferase: hpt (QQS42_00385).
* Xanthosine <=> Xanthine. Xanthosine + H2O <=> Xanthine + D-Ribose (R02143, EC 3.2.2.1). Catalysed by purine nucleosidase: QQS42_15580.
* Xanthine <=> Xanthosine 5'-phosphate. Xanthosine 5'-phosphate + Diphosphate <=> Xanthine + 5-Phospho-alpha-D-ribose 1-diphosphate (R02142, EC 2.4.2.8). Catalysed by hypoxanthine phosphoribosyltransferase: hpt.
* Xanthosine 5'-phosphate <=> Xanthosine. Xanthosine 5'-phosphate + H2O <=> Xanthosine + Orthophosphate (R02719, EC 3.1.3.5). Catalysed by 5'-nucleotidase: QQS42_01465; 5'-nucleotidase: QQS42_01045.
* Xanthosine <=> Xanthine. Xanthosine + Orthophosphate <=> Xanthine + alpha-D-Ribose 1-phosphate (R02297, EC 2.4.2.1). Catalysed by purine-nucleoside phosphorylase: QQS42_04330.
* dGTP <=> dGMP. dGTP + H2O <=> dGMP + Diphosphate (R01855, EC 3.6.1.-). Catalysed by XTP/dITP diphosphohydrolase: rdgB (QQS42_06495).
* dGTP <=> Deoxyguanosine. dGTP + H2O <=> Deoxyguanosine + Triphosphate (R01856, EC 3.1.5.1). Catalysed by dGTPase: dgt (QQS42_03490), QQS42_04750.
* Deoxyguanosine <=> dGMP. dGMP + H2O <=> Deoxyguanosine + Orthophosphate (R01968, EC 3.1.3.5). Catalysed by 5'-nucleotidase: QQS42_01465; 5'-nucleotidase: QQS42_01045.
* Deoxyguanosine <=> Guanine. Deoxyguanosine + Orthophosphate <=> Guanine + 2-Deoxy-D-ribose 1-phosphate (R01969, EC 2.4.2.1). Catalysed by purine-nucleoside phosphorylase: QQS42_04330.
* Dihydrofolate <=> Folate. Dihydrofolate + NAD+ <=> Folate + NADH + H+ (R02235, EC 1.5.1.3). Catalysed by dihydrofolate reductase: QQS42_12015.
* Folate <=> Tetrahydrofolate. Tetrahydrofolate + 2 NAD+ <=> Folate + 2 NADH + 2 H+ (R00937, EC 1.5.1.3). Catalysed by dihydrofolate reductase: QQS42_12015.
* Tetrahydrofolate <=> 10-Formyltetrahydrofolate. 10-Formyltetrahydrofolate + H2O <=> Formate + Tetrahydrofolate (R00944, EC 3.5.1.10). Catalysed by formyltetrahydrofolate deformylase: purU (QQS42_03815), purU (QQS42_13745), purU (QQS42_16090).
* Folinic acid <=> 5,10-Methenyltetrahydrofolate. ATP + Folinic acid + H+ <=> ADP + Orthophosphate + 5,10-Methenyltetrahydrofolate (R02301, EC 6.3.3.2). Catalysed by 5-formyltetrahydrofolate cyclo-ligase: QQS42_11500.
* Tetrahydrofolate <=> 10-Formyltetrahydrofolate. L-Methionyl-tRNA + 10-Formyltetrahydrofolate <=> Tetrahydrofolate + N-Formylmethionyl-tRNA (R03940, EC 2.1.2.9). Catalysed by methionyl-tRNA formyltransferase: fmt (QQS42_10200).
* Tetrahydrofolate <=> 5,10-Methenyltetrahydrofolate. 5'-Phosphoribosylglycinamide + 5,10-Methenyltetrahydrofolate + H2O <=> 5'-Phosphoribosyl-N-formylglycinamide + Tetrahydrofolate (R04326, EC 2.1.2.2). Catalysed by phosphoribosylglycinamide formyltransferase 1: purN.
* Folate <=> Tetrahydrofolate. Tetrahydrofolate + 2 NADP+ <=> Folate + 2 NADPH + 2 H+ (R00940, EC 1.5.1.3). Catalysed by dihydrofolate reductase: QQS42_12015.
* Dihydrofolate <=> Folate. Dihydrofolate + NADP+ <=> Folate + NADPH + H+ (R02236, EC 1.5.1.3). Catalysed by dihydrofolate reductase: QQS42_12015.
* L-Methionine <=> Methanethiol. O-Acetyl-L-homoserine + Methanethiol <=> L-Methionine + Acetate (R00651, EC 2.5.1.49). Catalysed by O-acetylhomoserine (thiol)-lyase: QQS42_01330, QQS42_03770, QQS42_04685.
* Thiosulfate <=> Sulfite. Thiosulfate + Cyanide ion <=> Sulfite + Thiocyanate (R01931, EC 2.8.1.1). Catalysed by thiosulfate/3-mercaptopyruvate sulfurtransferase: QQS42_06195, QQS42_10265.
* Adenylyl sulfate <=> P1,P4-Bis(5'-adenosyl)tetraphosphate. Adenylyl sulfate + ATP <=> Sulfate + P1,P4-Bis(5'-adenosyl)tetraphosphate (R01618, EC 2.7.7.53). Catalysed by ATP adenylyltransferase: QQS42_08850.
* Adenosine <=> Adenine. Adenosine + H2O <=> Adenine + D-Ribose (R01245, EC 3.2.2.1). Catalysed by purine nucleosidase: QQS42_15580.

This pathway is Metabolic pathways - Glutamicibacter nicotianae.
KEGG pathway gnc01100
